iCV785 (rpazuki/Organisms-Of-Interest): heme b biosynthesis I (aerobic)
Organism: an organism or community that the file does not name
4 reactions and 5 genes.

- 4 H+ + uroporphyrinogen-III → 4 CO2 + coproporphyrinogen III in the cytosol. UROGENDECARBOX-RXN (EC 4.1.1.37), encoded by Rhimi1_1_286796.
- coproporphyrinogen III + oxygen + 2 H+ → 2 CO2 + protoporphyrinogen IX + 2 H2O in the cytosol. RXN0-1461 (EC 1.3.3.3), encoded by Rhimi1_1_310576 or Rhimi1_1_287304.
- 3 oxygen + protoporphyrinogen IX → 3 hydrogen peroxide + protoporphyrin IX in the cytosol. PROTOPORGENOXI-RXN (EC 1.3.3.4), encoded by Rhimi1_1_64632.
- Fe2+ + protoporphyrin IX → protoheme IX + 2 H+ in the cytosol. PROTOHEMEFERROCHELAT-RXN (EC 4.99.1.1), encoded by Rhimi1_1_61100.

Genes: Rhimi1_1_286796, Rhimi1_1_61100, Rhimi1_1_310576, Rhimi1_1_287304, Rhimi1_1_64632